A KEGG organism pathway
Organism: Paenibacillus konkukensis (Prokaryotes > Bacteria > Bacilli > Paenibacillus)
Derived from the reference map by orthology, which does not show that the pathway is active here.

Reaction sequence 1
1. Pyruvate => (S)-2-Acetolactate. (S)-2-Acetolactate + CO2 <=> 2 Pyruvate (R00226, EC 2.2.1.6). Catalysed by acetolactate synthase I/II/III large subunit: ilvB_1 (SK3146_02539), ilvB_2 (SK3146_03086); acetolactate synthase I/III small subunit: ilvH_1 (SK3146_02538), ilvH_2 (SK3146_03085).
2. (S)-2-Acetolactate <=> 3-Hydroxy-3-methyl-2-oxobutanoic acid (R05071, EC 1.1.1.86). Catalysed by ketol-acid reductoisomerase: ilvC (SK3146_03084).
3. 3-Hydroxy-3-methyl-2-oxobutanoic acid => (R)-2,3-Dihydroxy-3-methylbutanoate. (R)-2,3-Dihydroxy-3-methylbutanoate + NADP+ <=> 3-Hydroxy-3-methyl-2-oxobutanoic acid + NADPH + H+ (R04440, EC 1.1.1.86). Catalysed by ketol-acid reductoisomerase: ilvC.
- Alternative to steps 2-3: (S)-2-Acetolactate => (R)-2,3-Dihydroxy-3-methylbutanoate. (R)-2,3-Dihydroxy-3-methylbutanoate + NADP+ <=> (S)-2-Acetolactate + NADPH + H+ (R04439, EC 1.1.1.86). Catalysed by ketol-acid reductoisomerase: ilvC.
4. (R)-2,3-Dihydroxy-3-methylbutanoate => 3-Methyl-2-oxobutanoic acid. (R)-2,3-Dihydroxy-3-methylbutanoate <=> 3-Methyl-2-oxobutanoic acid + H2O (R04441, EC 4.2.1.9). Catalysed by dihydroxy-acid dehydratase: ilvD_2 (SK3146_00894), ilvD_3 (SK3146_02089), ilvD_4 (SK3146_05298).
5. 3-Methyl-2-oxobutanoic acid <=> L-Valine. L-Valine + 2-Oxoglutarate <=> 3-Methyl-2-oxobutanoic acid + L-Glutamate (R01214, EC 2.6.1.42). Catalysed by branched-chain amino acid aminotransferase: ilvK (SK3146_06988).
6. New starting compound: 2-Oxobutanoate => (S)-2-Aceto-2-hydroxybutanoate. Pyruvate + 2-Oxobutanoate <=> (S)-2-Aceto-2-hydroxybutanoate + CO2 (R08648, EC 2.2.1.6). Catalysed by acetolactate synthase I/II/III large subunit: ilvB_1, ilvB_2; acetolactate synthase I/III small subunit: ilvH_1, ilvH_2.
7. (S)-2-Aceto-2-hydroxybutanoate <=> (R)-3-Hydroxy-3-methyl-2-oxopentanoate (R05069, EC 1.1.1.86). Catalysed by ketol-acid reductoisomerase: ilvC.
8. (R)-3-Hydroxy-3-methyl-2-oxopentanoate => (R)-2,3-Dihydroxy-3-methylpentanoate. (R)-2,3-Dihydroxy-3-methylpentanoate + NADP+ <=> (R)-3-Hydroxy-3-methyl-2-oxopentanoate + NADPH + H+ (R05068, EC 1.1.1.86). Catalysed by ketol-acid reductoisomerase: ilvC.
9. (R)-2,3-Dihydroxy-3-methylpentanoate => (S)-3-Methyl-2-oxopentanoic acid. (R)-2,3-Dihydroxy-3-methylpentanoate <=> (S)-3-Methyl-2-oxopentanoic acid + H2O (R05070, EC 4.2.1.9). Catalysed by dihydroxy-acid dehydratase: ilvD_2, ilvD_3, ilvD_4.
10. (S)-3-Methyl-2-oxopentanoic acid <=> L-Isoleucine. L-Isoleucine + 2-Oxoglutarate <=> (S)-3-Methyl-2-oxopentanoic acid + L-Glutamate (R02199, EC 2.6.1.42). Catalysed by branched-chain amino acid aminotransferase: ilvK.

Reaction sequence 2
1. Oxaloacetate + Acetyl-CoA => Citrate. Citrate + CoA <=> Acetyl-CoA + H2O + Oxaloacetate (R00351, EC 2.3.3.1, 2.3.3.3, 2.3.3.5). Catalysed by citrate synthase: citZ (SK3146_02293); citrate (Re)-synthase: leuA_4 (SK3146_05970).
2. Citrate => Isocitrate. Citrate <=> cis-Aconitate + H2O (R01325, EC 4.2.1.3). Catalysed by aconitate hydratase: citB (SK3146_03277). Then: Isocitrate <=> cis-Aconitate + H2O (R01900, EC 4.2.1.3). Catalysed by aconitate hydratase: citB. Alternatively: Citrate <=> Isocitrate (R01324, EC 4.2.1.3). Catalysed by aconitate hydratase: citB.
3. Isocitrate => 2-Oxoglutarate. Isocitrate + NADP+ <=> Oxalosuccinate + NADPH + H+ (R01899, EC 1.1.1.42). Catalysed by isocitrate dehydrogenase: icd (SK3146_02292). Then: Oxalosuccinate <=> 2-Oxoglutarate + CO2 (R00268, EC 1.1.1.42). Catalysed by isocitrate dehydrogenase: icd. Alternatively: Isocitrate + NADP+ <=> 2-Oxoglutarate + CO2 + NADPH + H+ (R00267, EC 1.1.1.42). Catalysed by isocitrate dehydrogenase: icd.

Reaction sequence 3
1. L-Glutamate => N-Acetyl-L-glutamate. Acetyl-CoA + L-Glutamate <=> CoA + N-Acetyl-L-glutamate (R00259, EC 2.3.1.1). Catalysed by amino-acid N-acetyltransferase: argA (SK3146_06258); glutamate N-acetyltransferase / amino-acid N-acetyltransferase: argJ (SK3146_03625).
2. N-Acetyl-L-glutamate => N-Acetyl-L-glutamate 5-phosphate. ATP + N-Acetyl-L-glutamate <=> ADP + N-Acetyl-L-glutamate 5-phosphate (R02649, EC 2.7.2.8). Catalysed by acetylglutamate kinase: argB (SK3146_03624).
3. N-Acetyl-L-glutamate 5-phosphate => N-Acetyl-L-glutamate 5-semialdehyde. N-Acetyl-L-glutamate 5-semialdehyde + Orthophosphate + NADP+ <=> N-Acetyl-L-glutamate 5-phosphate + NADPH + H+ (R03443, EC 1.2.1.38). Catalysed by N-acetyl-gamma-glutamyl-phosphate reductase: argC (SK3146_03626).
4. N-Acetyl-L-glutamate 5-semialdehyde => N-Acetylornithine. N-Acetylornithine + 2-Oxoglutarate <=> N-Acetyl-L-glutamate 5-semialdehyde + L-Glutamate (R02283, EC 2.6.1.11). Catalysed by acetylornithine/N-succinyldiaminopimelate aminotransferase: argD (SK3146_03623).
5. N-Acetylornithine => L-Ornithine. N-Acetylornithine + H2O <=> Acetate + L-Ornithine (R00669, EC 3.5.1.16). Catalysed by acetylornithine deacetylase: SK3146_04754. Alternatively: N-Acetylornithine + L-Glutamate <=> L-Ornithine + N-Acetyl-L-glutamate (R02282, EC 2.3.1.35). Catalysed by glutamate N-acetyltransferase / amino-acid N-acetyltransferase: argJ.

Reaction sequence 4
1. 3-Methyl-2-oxobutanoic acid + Acetyl-CoA => alpha-Isopropylmalate. alpha-Isopropylmalate + CoA <=> Acetyl-CoA + 3-Methyl-2-oxobutanoic acid + H2O (R01213, EC 2.3.3.13). Catalysed by 2-isopropylmalate synthase: leuA_1 (SK3146_00352), leuA_2 (SK3146_01955), leuA_3 (SK3146_02128).
2. alpha-Isopropylmalate => (2R,3S)-3-Isopropylmalate. alpha-Isopropylmalate <=> 2-Isopropylmaleate + H2O (R03968, EC 4.2.1.33). Catalysed by 3-isopropylmalate/(R)-2-methylmalate dehydratase large subunit: leuC (SK3146_06399); 3-isopropylmalate/(R)-2-methylmalate dehydratase small subunit: leuD1 (SK3146_06400). Then: (2R,3S)-3-Isopropylmalate <=> 2-Isopropylmaleate + H2O (R04001, EC 4.2.1.33). Catalysed by 3-isopropylmalate/(R)-2-methylmalate dehydratase large subunit: leuC; 3-isopropylmalate/(R)-2-methylmalate dehydratase small subunit: leuD1.
3. (2R,3S)-3-Isopropylmalate => 4-Methyl-2-oxopentanoate. (2R,3S)-3-Isopropylmalate + NAD+ <=> (2S)-2-Isopropyl-3-oxosuccinate + NADH + H+ (R04426, EC 1.1.1.85). Catalysed by 3-isopropylmalate dehydrogenase: leuB (SK3146_03080). Then: 4-Methyl-2-oxopentanoate + CO2 <=> (2S)-2-Isopropyl-3-oxosuccinate (R01652). Non-enzymatic.

Reaction sequence 5
1. L-Aspartate => 4-Phospho-L-aspartate. ATP + L-Aspartate <=> ADP + 4-Phospho-L-aspartate (R00480, EC 2.7.2.4). Catalysed by aspartate kinase: lysC_1 (SK3146_01236), lysC_2 (SK3146_06691).
2. 4-Phospho-L-aspartate => L-Aspartate 4-semialdehyde. L-Aspartate 4-semialdehyde + Orthophosphate + NADP+ <=> 4-Phospho-L-aspartate + NADPH + H+ (R02291, EC 1.2.1.11). Catalysed by aspartate-semialdehyde dehydrogenase: asd2_1 (SK3146_00378), asd2_2 (SK3146_02288), asd (SK3146_06690).
3. L-Aspartate 4-semialdehyde => L-2,4-Diaminobutanoate. L-Glutamate + L-Aspartate 4-semialdehyde <=> 2-Oxoglutarate + L-2,4-Diaminobutanoate (R06977, EC 2.6.1.76). Catalysed by diaminobutyrate-2-oxoglutarate transaminase: ectB (SK3146_02738).
4. L-2,4-Diaminobutanoate => N(gamma)-Acetyldiaminobutyrate. L-2,4-Diaminobutanoate + Acetyl-CoA <=> N(gamma)-Acetyldiaminobutyrate + CoA (R06978, EC 2.3.1.178). Catalysed by L-2,4-diaminobutyric acid acetyltransferase: ectA (SK3146_02739).
5. N(gamma)-Acetyldiaminobutyrate => Ectoine. N(gamma)-Acetyldiaminobutyrate <=> H2O + Ectoine (R06979, EC 4.2.1.108). Catalysed by L-ectoine synthase: ectC (SK3146_02737).

Reaction sequence 6 (genes listed for only part of it)
1. Pyruvate => (R)-2-Methylmalate. Reaction R07399. No gene is listed for this step.
2. (R)-2-Methylmalate => 2-Methylmaleate. (R)-2-Methylmalate <=> 2-Methylmaleate + H2O (R03896, EC 4.2.1.35). Catalysed by 3-isopropylmalate/(R)-2-methylmalate dehydratase large subunit: leuC; 3-isopropylmalate/(R)-2-methylmalate dehydratase small subunit: leuD1.
3. 2-Methylmaleate => D-erythro-3-Methylmalate. 2-Methylmaleate + H2O <=> D-erythro-3-Methylmalate (R03898, EC 4.2.1.35). Catalysed by 3-isopropylmalate/(R)-2-methylmalate dehydratase large subunit: leuC; 3-isopropylmalate/(R)-2-methylmalate dehydratase small subunit: leuD1.
4. D-erythro-3-Methylmalate => 2-Oxobutanoate. 2-Oxobutanoate + CO2 + NADH + H+ <=> D-erythro-3-Methylmalate + NAD+ (R00994, EC 1.1.1.85). Catalysed by 3-isopropylmalate dehydrogenase: leuB.

Further reactions
- 2-Oxoglutarate => Succinyl-CoA. 2 Reduced ferredoxin + Succinyl-CoA + CO2 + 2 H+ <=> 2 Oxidized ferredoxin + 2-Oxoglutarate + CoA (R01197, EC 1.2.7.11, 1.2.7.3). Catalysed by 2-oxoglutarate/2-oxoacid ferredoxin oxidoreductase subunit alpha: korA (SK3146_06715); 2-oxoglutarate/2-oxoacid ferredoxin oxidoreductase subunit beta: korB (SK3146_06716).
- 2-Oxoglutarate => Succinyl-CoA. 2-Oxoglutarate + CoA + NAD+ <=> Succinyl-CoA + CO2 + NADH + H+ (R08549, EC 1.2.1.105). Catalysed by dihydrolipoyl dehydrogenase: lpd (SK3146_01187), pdhD (SK3146_01672).
- 2-Oxoadipate => Glutaryl-CoA. 2-Oxoadipate + CoA + NAD+ <=> Glutaryl-CoA + CO2 + NADH + H+ (R01933, EC 1.2.1.-). Catalysed by dihydrolipoyl dehydrogenase: lpd, pdhD.
- 2-Oxoadipate <=> L-2-Aminoadipate. L-2-Aminoadipate + 2-Oxoglutarate <=> 2-Oxoadipate + L-Glutamate (R01939, EC 2.6.1.39). Catalysed by 2-aminoadipate transaminase: lysN (SK3146_03082).
- Pyruvate => Acetyl-CoA. Pyruvate + CoA + NAD+ <=> Acetyl-CoA + CO2 + NADH + H+ (R00209, EC 1.2.1.104). Catalysed by pyruvate dehydrogenase E1 component subunit alpha: pdhA (SK3146_01675); pyruvate dehydrogenase E1 component subunit beta: pdhB (SK3146_01674); dihydrolipoyl dehydrogenase: lpd, pdhD; pyruvate dehydrogenase E2 component (dihydrolipoyllysine-residue acetyltransferase): pdhC (SK3146_01673).
- Pyruvate => Acetyl-CoA. 2 Reduced ferredoxin + Acetyl-CoA + CO2 + 2 H+ <=> 2 Oxidized ferredoxin + Pyruvate + CoA (R01196, EC 1.2.7.1, 1.2.7.11). Catalysed by pyruvate ferredoxin oxidoreductase alpha subunit: porA (SK3146_00662); pyruvate ferredoxin oxidoreductase gamma subunit: porC (SK3146_00663); 2-oxoglutarate/2-oxoacid ferredoxin oxidoreductase subunit alpha: korA; 2-oxoglutarate/2-oxoacid ferredoxin oxidoreductase subunit beta: korB.
- 3-Methyl-2-oxobutanoic acid => 2-Methylpropanoyl-CoA. 3-Methyl-2-oxobutanoic acid + CoA + NAD+ <=> 2-Methylpropanoyl-CoA + CO2 + NADH + H+ (R01210, EC 1.2.1.25). Catalysed by 2-oxoisovalerate dehydrogenase E1 component subunit alpha: bfmBAA (SK3146_01186); 2-oxoisovalerate dehydrogenase E1 component subunit beta: bfmBAB (SK3146_01185); dihydrolipoyl dehydrogenase: lpd, pdhD; 2-oxoisovalerate dehydrogenase E2 component (dihydrolipoyl transacylase): odhB (SK3146_01184).
- 2-Oxobutanoate => Propanoyl-CoA. 2 Oxidized ferredoxin + 2-Oxobutanoate + CoA <=> 2 Reduced ferredoxin + Propanoyl-CoA + CO2 + 2 H+ (R01199, EC 1.2.7.1). Catalysed by pyruvate ferredoxin oxidoreductase alpha subunit: porA; pyruvate ferredoxin oxidoreductase gamma subunit: porC.
- 2-Oxobutanoate <=> (S)-2-Aminobutanoate. (S)-2-Aminobutanoate + 2-Oxoglutarate <=> 2-Oxobutanoate + L-Glutamate (R10991, EC 2.6.1.42). Catalysed by branched-chain amino acid aminotransferase: ilvK.
- (S)-3-Methyl-2-oxopentanoic acid => (S)-2-Methylbutanoyl-CoA. (S)-3-Methyl-2-oxopentanoic acid + CoA + NAD+ <=> (S)-2-Methylbutanoyl-CoA + CO2 + NADH + H+ (R03171, EC 1.2.1.25). Catalysed by 2-oxoisovalerate dehydrogenase E1 component subunit alpha: bfmBAA; 2-oxoisovalerate dehydrogenase E1 component subunit beta: bfmBAB; dihydrolipoyl dehydrogenase: lpd, pdhD; 2-oxoisovalerate dehydrogenase E2 component (dihydrolipoyl transacylase): odhB.
- alpha-Isopropylmalate => (2R,3S)-3-Isopropylmalate. (2R,3S)-3-Isopropylmalate <=> alpha-Isopropylmalate (R10170, EC 4.2.1.33). Catalysed by 3-isopropylmalate/(R)-2-methylmalate dehydratase large subunit: leuC; 3-isopropylmalate/(R)-2-methylmalate dehydratase small subunit: leuD1.
- (2R,3S)-3-Isopropylmalate => 4-Methyl-2-oxopentanoate. (2R,3S)-3-Isopropylmalate + NAD+ <=> 4-Methyl-2-oxopentanoate + CO2 + NADH + H+ (R10052, EC 1.1.1.85). Catalysed by 3-isopropylmalate dehydrogenase: leuB.
- 4-Methyl-2-oxopentanoate <=> L-Leucine. L-Leucine + 2-Oxoglutarate <=> 4-Methyl-2-oxopentanoate + L-Glutamate (R01090, EC 2.6.1.42). Catalysed by branched-chain amino acid aminotransferase: ilvK.
- 4-Methyl-2-oxopentanoate => 3-Methylbutanoyl-CoA. 4-Methyl-2-oxopentanoate + CoA + NAD+ <=> 3-Methylbutanoyl-CoA + CO2 + NADH + H+ (R01651, EC 1.2.1.25). Catalysed by 2-oxoisovalerate dehydrogenase E1 component subunit alpha: bfmBAA; 2-oxoisovalerate dehydrogenase E1 component subunit beta: bfmBAB; dihydrolipoyl dehydrogenase: lpd, pdhD; 2-oxoisovalerate dehydrogenase E2 component (dihydrolipoyl transacylase): odhB.
- L-Alanine <=> Pyruvate. L-Alanine + Glyoxylate <=> Pyruvate + Glycine (R00369, EC 2.6.1.-). Catalysed by 2-aminoadipate transaminase: lysN.
- 2-(2'-Methylthio)ethylmalic acid <=> 3-(2'-Methylthio)ethylmalic acid (R08620, EC 4.2.1.170). Catalysed by 3-isopropylmalate/(R)-2-methylmalate dehydratase large subunit: leuC.
- Links 2-Oxo-5-methylthiopentanoic acid and Homomethionine. 2-Oxo-5-methylthiopentanoic acid + L-Amino acid <=> Homomethionine + 2-Oxo acid (R08622, EC 2.6.1.-). Catalysed by branched-chain amino acid aminotransferase: ilvK.
- 2-(3'-Methylthio)propylmalic acid <=> 3-(3'-Methylthio)propylmalic acid (R08624, EC 4.2.1.170). Catalysed by 3-isopropylmalate/(R)-2-methylmalate dehydratase large subunit: leuC.
- Links 2-Oxo-6-methylthiohexanoic acid and Dihomomethionine. 2-Oxo-6-methylthiohexanoic acid + L-Amino acid <=> Dihomomethionine + 2-Oxo acid (R08626, EC 2.6.1.-). Catalysed by branched-chain amino acid aminotransferase: ilvK.
- 2-(4'-Methylthio)butylmalic acid <=> 3-(4'-Methylthio)butylmalic acid (R08628, EC 4.2.1.170). Catalysed by 3-isopropylmalate/(R)-2-methylmalate dehydratase large subunit: leuC.
- 2-(5'-Methylthio)pentylmalic acid <=> 3-(5'-Methylthio)pentylmalic acid (R08634, EC 4.2.1.170). Catalysed by 3-isopropylmalate/(R)-2-methylmalate dehydratase large subunit: leuC.
- 2-(6'-Methylthio)hexylmalic acid <=> 3-(6'-Methylthio)hexylmalic acid (R08641, EC 4.2.1.170). Catalysed by 3-isopropylmalate/(R)-2-methylmalate dehydratase large subunit: leuC.
- 2-(7'-Methylthio)heptylmalic acid <=> 3-(7'-Methylthio)heptylmalic acid (R08645, EC 4.2.1.170). Catalysed by 3-isopropylmalate/(R)-2-methylmalate dehydratase large subunit: leuC.

The pathway described above: 2-Oxocarboxylic acid metabolism - Paenibacillus konkukensis
KEGG pathway pkp01210
Class: Pathway map

Modules complete in this genome
- Valine/isoleucine biosynthesis, pyruvate => valine / 2-oxobutanoate => isoleucine (M00019)
- Ornithine biosynthesis, glutamate => ornithine (M00028)
- Ectoine biosynthesis, aspartate => ectoine (M00033)
- Citrate cycle, first carbon oxidation, oxaloacetate => 2-oxoglutarate (M00010)
- Citrate cycle, second carbon oxidation, 2-oxoglutarate => oxaloacetate (M00011)
- Leucine biosynthesis, 2-oxoisovalerate => 2-oxoisocaproate (M00432)
- Pyruvate oxidation, pyruvate => acetyl-CoA (M00307)
